Clostridium sp. L2-50 (cgj-tang/MAMBO_MCMC_run): Glycine, serine, alanine, and threonine metabolism
Organism: Clostridium sp.
3 reactions and 4 genes.
The model file names no subsystems; reactions are grouped by the subsystem or pathway that their identifiers have in BiGG, VMH, KEGG or MetaCyc, so a group may be only a fragment of its pathway.

- L-aspartate(1-) + ATP => 4-Phospho-L-aspartate + ADP in the cytosol. aspartate kinase, irreversible, encoded by 411489.7.peg.575 [g79].
- L-homoserine + NAD+ <=> L-Aspartate 4-semialdehyde + H+ + NADH in the cytosol. homoserine dehydrogenase (NADH) (EC 1.1.1.3), encoded by 411489.7.peg.337 [g262].
- 3-Phospho-D-glycerate + NAD+ <=> 3-phosphonatooxypyruvate(3-) + H+ + NADH in the cytosol. 3-Phospho-D-glycerateNAD+ 2-oxidoreductase (EC 1.1.1.95), encoded by 411489.7.peg.2453 [g357] or 411489.7.peg.936 [g358].

Genes: 411489.7.peg.575, 411489.7.peg.337, 411489.7.peg.2453, 411489.7.peg.936